Glycine, serine, alanine, and threonine metabolism in Blautia nov ERR2221170
Subsystem of AGORA2 Blautia nov ERR2221170, a genome-scale metabolic model of Blautia nov ERR2221170, version 2.01. It holds 12 reactions and 14 genes.

- L-aspartate + ATP -> 4-Phospho-L-aspartate + ADP in the cytosol. aspartate kinase, irreversible, encoded by ERR2221170.contigs.RAST.CDS.3846 or ERR2221170.contigs.RAST.CDS.857.
- L-Aspartate 4-semialdehyde + Nicotinamide adenine dinucleotide phosphate + hydrogenphosphate <-> 4-Phospho-L-aspartate + proton + Nicotinamide adenine dinucleotide phosphate - reduced in the cytosol. aspartate-semialdehyde dehydrogenase (EC 1.2.1.11), encoded by ERR2221170.contigs.RAST.CDS.1659. MetaNetX MNXR832.
- L-serine + 5,6,7,8-Tetrahydrofolate <-> Glycine + Water + 5,10-Methylenetetrahydrofolate in the cytosol. Glycine Hydroxymethyltransferase, Reversible (EC 2.1.2.1), encoded by ERR2221170.contigs.RAST.CDS.2246. Rhea 15484; KEGG R00945; MetaNetX MNXR100142.
- Acetyl-CoA + Glycine <-> L-2-amino-3-oxobutanoic acid + Coenzyme A in the cytosol. glycine C-acetyltransferase (EC 2.3.1.29), encoded by ERR2221170.contigs.RAST.CDS.526. MetaNetX MNXR69171.
- L-threonine <-> Acetaldehyde + Glycine in the cytosol. Threonine Aldolase (EC 4.1.2.5), encoded by ERR2221170.contigs.RAST.CDS.990. MetaNetX MNXR5055.
- L-homoserine + Nicotinamide adenine dinucleotide <-> L-Aspartate 4-semialdehyde + proton + Nicotinamide adenine dinucleotide - reduced in the cytosol. homoserine dehydrogenase (NADH) (EC 1.1.1.3), encoded by ERR2221170.contigs.RAST.CDS.2125 or ERR2221170.contigs.RAST.CDS.3848. MetaNetX MNXR3044.
- L-homoserine + Nicotinamide adenine dinucleotide phosphate <-> L-Aspartate 4-semialdehyde + proton + Nicotinamide adenine dinucleotide phosphate - reduced in the cytosol. homoserine dehydrogenase (NADPH) (EC 1.1.1.3), encoded by ERR2221170.contigs.RAST.CDS.2125 or ERR2221170.contigs.RAST.CDS.3848. MetaNetX MNXR3045.
- 3-Phospho-D-glycerate + Nicotinamide adenine dinucleotide <-> 3-phosphonatooxypyruvate(3-) + proton + Nicotinamide adenine dinucleotide - reduced in the cytosol. 3-Phospho-D-glycerateNAD+ 2-oxidoreductase (EC 1.1.1.95), encoded by ERR2221170.contigs.RAST.CDS.1625 or ERR2221170.contigs.RAST.CDS.3407. MetaNetX MNXR4184.
- 3-phosphonatooxypyruvate(3-) + L-glutamate -> 2-Oxoglutarate + O-Phospho-L-serine in the cytosol. Phosphoserine Transaminase (EC 2.6.1.52), encoded by ERR2221170.contigs.RAST.CDS.1624. Rhea 14332; KEGG R04173; MetaNetX MNXR103225.
- Water + O-phosphonato-L-homoserine(2-) -> hydrogenphosphate + L-threonine in the cytosol. Threonine Synthase (EC 4.2.3.1), encoded by ERR2221170.contigs.RAST.CDS.1492. KEGG R01466; MetaNetX MNXR104846.
- Nicotinamide adenine dinucleotide + L-threonine -> L-2-amino-3-oxobutanoic acid + proton + Nicotinamide adenine dinucleotide - reduced in the cytosol. L-threonine dehydrogenase (EC 1.1.1.103), encoded by ERR2221170.contigs.RAST.CDS.2430. MetaNetX MNXR69968.
- L-threonine -> 2-Oxobutanoate + Ammonium in the cytosol. L-Threonine Deaminase (EC 4.3.1.19), encoded by ERR2221170.contigs.RAST.CDS.1761. KEGG R00996; MetaNetX MNXR104714.